AGORA2 Escherichia coli DEC5E: Unassigned
Organism: Escherichia coli DEC5E
5 reactions and 9 genes.

1. Propanoate:CoA ligase (AMP-forming) irreversible
   ATP + H+ + Propionate => Propinol adenylate + Diphosphate  (cytosol)
   Genes: WP_000078195.1 or BC00_RS03700

2. Propinol Adenylate:Coa Ligase (AMP-Forming) Ec:6.2.1.17 Ec:6.2.1.1
   Propinol adenylate + CoA <=> AMP + H+ + Propanoyl-CoA  (cytosol)
   Genes: BC00_RS03700 or WP_000078195.1
   MetaNetX MNXR5630

3. ATP:(R)-Glycerate 3-Phosphotransferase Ec:2.7.1.31
   ATP + D-glycerate => 3-Phospho-D-glycerate + ADP + H+  (cytosol)
   Genes: (BC00_RS24010 or WP_000706350.1 or WP_001301934.1) or (BC00_RS12980 or BC00_RS17700 or WP_001359791.1)
   MetaNetX MNXR2756

4. Isocitrate:NADP+ Oxidoreductase (Decarboxylating) Ec:1.1.1.42
   Isocitrate + NADP+ <=> oxalatosuccinate(3-) + H+ + NADPH  (cytosol)
   Genes: BC00_RS20020
   KEGG R01899; MetaNetX MNXR105340

5. Oxalosuccinate:NADP+ Oxidoreductase (Decarboxylating) Ec:1.1.1.42
   oxalatosuccinate(3-) + H+ => 2-Oxoglutarate + CO2  (cytosol)
   Genes: BC00_RS20020
   KEGG R00268; MetaNetX MNXR105305